One subsystem of blankName (kaist-sbml/BtaSBML2964), a genome-scale metabolic model of Homo sapiens: 10 reactions and 9 genes.

1. 3-sulfino-L-alanine:2-oxoglutarate aminotransferase, EC 2.6.1.1
   3-sulfinoalanine + AKG + H+ → 3-sulfinylpyruvic acid + glutamate  (cytosol)
   Genes: GOT1

2. MAR03851
   3-sulfinylpyruvic acid + H2O → H+ + pyruvate + sulfite  (cytosol)

3. MAR03866
   3-sulfinylpyruvic acid + H2O → H+ + pyruvate + sulfite  (mitochondria)

4. MAR03915, EC 2.1.1.8
   SAM + THF → 5-methyl-THF + SAH  (cytosol)
   Genes: HNMT

5. 3'-phospho-5'-adenylyl sulfate 3'-phosphohydrolase, EC 3.1.3.7
   H2O + PAPS → adenylyl sulfate + Pi  (cytosol)
   Genes: BPNT2 or BPNT1
   Evidence: PMID 10224133

6. MAR04188
   2 H+ + 4 NADPH + PAPS → activated sulphur + 3 H2O + 4 NADP+ + PAP  (cytosol)

7. adenosine-3',5'-bisphosphate 3'-phosphohydrolase, EC 3.1.3.7
   H2O + PAP → AMP + Pi  (cytosol)
   Genes: BPNT2 or BPNT1
   Evidence: PMID 10224133

8. S-adenosyl-L-methionine:sarcosine N-methyltransferase, EC 1.5.8.4
   dimethylglycine + H+ + SAH → SAM + sarcosine  (cytosol)
   Genes: SARDH or DMGDH

9. MAR04840, EC 1.1.1.50
   H2O + H2S2O3 → 2 H+ + H2S + sulfate  (cytosol)

10. MAR04842, EC 1.2.1.5
   SAM → activated methyl group + SAH  (cytosol)
   Genes: ALDH3B1 or ALDH3A1 or ALDH1A3

Genes: GOT1, HNMT, BPNT2, BPNT1, SARDH, DMGDH, ALDH3B1, ALDH3A1, ALDH1A3

Subsystem: Sulfur metabolism